One subsystem of YL27 (AGStecher/OMM12-Resource), a genome-scale metabolic model of an organism or community that the file does not name: 5 reactions and 2 genes.

- L-Serine => Pyruvate + NH3 in the cytosol. L-serine ammonia-lyase (EC 4.3.1.17, 4.2.1.13), encoded by QQR09977_1.
- L-Serine <=> H2O + Dehydroalanine in the cytosol. L-Serine hydro-lyase (deaminating) (EC 4.3.1.17, 4.2.1.13), encoded by QQR09977_1.
- H2O + Dehydroalanine => Pyruvate + NH3 in the cytosol. 2-Aminoacrylate aminohydrolase (EC 4.3.1.17, 4.2.1.13), encoded by QQR09977_1.
- H2O + Glycine + 5-10-Methylenetetrahydrofolate <=> L-Serine + Tetrahydrofolate in the cytosol. 5,10-Methylenetetrahydrofolate:glycine hydroxymethyltransferase (EC 2.1.2.1), encoded by QQR08360_1.
- L-Serine + H4MPT => H2O + Glycine + 5,10-Methylenetetrahydromethanopterin in the cytosol. 5,10-methylenetetrahydromethanopterin:glycine hydroxymethyltransferase (EC 2.1.2.1), encoded by QQR08360_1. Closed in the default model.

Subsystem: glycine betaine degradation III